One subsystem of GCF_020709275.1 (pascalaldo/bigg_models_data), a genome-scale metabolic model of an organism or community that the file does not name: 8 reactions and 13 genes.
The model file names no subsystems; reactions are grouped by the subsystem or pathway that their identifiers have in BiGG, VMH, KEGG or MetaCyc, so a group may be only a fragment of its pathway.

1. A6PAG
   ATP + D-Galactose → ADP + D-Galactose 6-phosphate + H+  (cytosol)
   Genes: CLOINNGCF_020709275_13710

2. A6PAG2
   ATP + Beta D-Galactose → ADP + D-Galactose 6-phosphate + H+  (cytosol)
   Genes: CLOINNGCF_020709275_13710

3. ABFPT2
   ATP + Beta-D-fructose → ADP + D-Fructose 6-phosphate + H+  (cytosol)

4. CD6P
   CTP + D-Fructose 6-phosphate → CDP + D-Fructose 1,6-bisphosphate + H+  (cytosol)
   Genes: CLOINNGCF_020709275_13175

5. ID6P
   D-Fructose 6-phosphate + ITP → D-Fructose 1,6-bisphosphate + H+ + IDP  (cytosol)
   Genes: CLOINNGCF_020709275_13175

6. UTP:D-fructose-6-phosphate 1-phosphotransferase EC:2.7.1.11
   D-Fructose 6-phosphate + UTP → D-Fructose 1,6-bisphosphate + H+ + UDP  (cytosol)
   Genes: CLOINNGCF_020709275_13175
   MetaNetX MNXR105312

7. D Fructose 1 phosphate D glyceraldehyde 3 phosphate lyase, EC 4.1.2.13
   D-Fructose 1-phosphate ⇌ Dihydroxyacetone phosphate + D-Glyceraldehyde  (cytosol)
   Genes: CLOINNGCF_020709275_00360 or CLOINNGCF_020709275_00530 or CLOINNGCF_020709275_03755 or CLOINNGCF_020709275_06290 or CLOINNGCF_020709275_06345 or CLOINNGCF_020709275_09760 or CLOINNGCF_020709275_18200
   Rhea 30851, 30852; KEGG R02568; MetaNetX MNXR99460

8. D sorbitol dehydrogenase  D fructose producing, EC 1.1.1.14, 1.1.1.15
   Nicotinamide adenine dinucleotide + D-Sorbitol → D-Fructose + H+ + Nicotinamide adenine dinucleotide - reduced  (cytosol)
   Genes: CLOINNGCF_020709275_00085 or CLOINNGCF_020709275_00330 or CLOINNGCF_020709275_00365 or CLOINNGCF_020709275_03895
   Rhea 33031, 33032; KEGG R00875; MetaNetX MNXR104283

Genes: CLOINNGCF_020709275_13710, CLOINNGCF_020709275_13175, CLOINNGCF_020709275_00360, CLOINNGCF_020709275_00530, CLOINNGCF_020709275_03755, CLOINNGCF_020709275_06290, CLOINNGCF_020709275_06345, CLOINNGCF_020709275_09760, CLOINNGCF_020709275_18200, CLOINNGCF_020709275_00085, CLOINNGCF_020709275_00330, CLOINNGCF_020709275_00365, CLOINNGCF_020709275_03895

Subsystem: Fructose and mannose metabolism